Pentose and glucuronate interconversions in Limosilactobacillus reuteri MM4-1A
Subsystem of MegaModel for ASV00057 from 10 GCFs (ModelSEED/ProjectNotebooks), a genome-scale metabolic model of Limosilactobacillus reuteri MM4-1A. It holds 3 reactions and 6 genes.
The model file names no subsystems; reactions are grouped by the subsystem or pathway that their identifiers have in BiGG, VMH, KEGG or MetaCyc, so a group may be only a fragment of its pathway.

1. L-arabinitol:NADP oxidoreductase (ABTOXy), EC 1.1.1.21
   L-arabinitol + NADP+ <=> L-arabinose + H+ + NADPH  (cytosol)
   Genes: 548485.3.peg.1284 or (548485.3.peg.277 and 548485.3.peg.660) or 548485.3.peg.55
   MetaNetX MNXR757

2. Lacaldehyde reductase (R-propane-1,2-diol forming), NADPH (LCARRy), EC 1.1.1.21
   (R)-lactaldehyde + H+ + NADPH <=> (R)-propane-1,2-diol + NADP+  (cytosol)
   Genes: 548485.3.peg.106
   MetaNetX MNXR15079

3. L-ribulose-5-phosphate 3-epimerase (RB5PE)
   L-Ribulose 5-phosphate <=> L-Xylulose 5-phosphate  (cytosol)
   Genes: 548485.3.1521_38.peg
   MetaNetX MNXR5347

Genes: 548485.3.peg.1284, 548485.3.peg.277, 548485.3.peg.660, 548485.3.peg.55, 548485.3.peg.106, 548485.3.1521_38.peg